KBase model GCF_001028645.1: Naphthalene degradation
Organism: Staphylococcus capitis subsp. capitis
3 reactions and 1 gene.
The model file names no subsystems; reactions are grouped by the subsystem or pathway that their identifiers have in BiGG, VMH, KEGG or MetaCyc, so a group may be only a fragment of its pathway.

- NADH + O2 + 2 H+ + 3-Methylsalicylate => H2O + NAD + CO2 + 3-Methylcatechol in the cytosol. salicylate,NADH:oxygen oxidoreductase (1-hydroxylating,decarboxylating) (EC 1.14.13.1), encoded by ayp1020_RS07265. KEGG R06915.
- NADH + O2 + 2 H+ + m-Cresotic acid => H2O + NAD + CO2 + 4-Methylcatechol in the cytosol. salicylate,NADH:oxygen oxidoreductase (1-hydroxylating,decarboxylating) (EC 1.14.13.1), encoded by ayp1020_RS07265. KEGG R06939.
- NADH + O2 + 2 H+ + 4-Hydroxymethylsalicylate => H2O + NAD + CO2 + 4-Hydroxymethylcatechol in the cytosol. salicylate,NADH:oxygen oxidoreductase (1-hydroxylating,decarboxylating) (EC 1.14.13.1), encoded by ayp1020_RS07265. KEGG R06936.